AGORA2 Streptococcus mutans TCI 249: Glycine, serine, alanine, and threonine metabolism
Organism: Streptococcus mutans TCI 249
13 reactions and 24 genes.

- L-aspartate + ATP → 4-Phospho-L-aspartate + ADP in the cytosol. aspartate kinase, irreversible, encoded by KAS_RS0107845 or (WP_002264207.1 or KAS_RS0103050).
- L-Aspartate 4-semialdehyde + NADP+ + phosphate ⇌ 4-Phospho-L-aspartate + H+ + NADPH in the cytosol. aspartate-semialdehyde dehydrogenase (EC 1.2.1.11), encoded by (I6L88_RS04405 or KAS_RS0104445) or (KAS_RS0104445 or I6L88_RS04405). MetaNetX MNXR832.
- Choline + NAD+ → betaine aldehyde + H+ + NADH in the cytosol. choline dehydrogenase (EC 1.1.1.-, 1.1.1.1), encoded by KAS_RS0100660 or KAS_RS0108270. Rhea 33054; KEGG R08557; MetaNetX MNXR96697.
- S-Aminomethyldihydrolipoylprotein + 5,6,7,8-Tetrahydrofolate → Dihydrolipolprotein + 5,10-Methylenetetrahydrofolate + Ammonium in the cytosol. glycine cleavage complex (EC 2.1.2.10), encoded by KAS_RS0100195 or WP_002267558.1. MetaNetX MNXR82977.
- L-serine + 5,6,7,8-Tetrahydrofolate ⇌ Glycine + H2O + 5,10-Methylenetetrahydrofolate in the cytosol. Glycine Hydroxymethyltransferase, Reversible (EC 2.1.2.1), encoded by WP_019319695.1 or KAS_RS0104925. Rhea 15484; KEGG R00945; MetaNetX MNXR100142.
- L-homoserine + NAD+ ⇌ L-Aspartate 4-semialdehyde + H+ + NADH in the cytosol. homoserine dehydrogenase (NADH) (EC 1.1.1.3), encoded by (WP_002262829.1 or KAS_RS0104335) or (KAS_RS0104335 or WP_002262829.1). MetaNetX MNXR3044.
- L-homoserine + NADP+ ⇌ L-Aspartate 4-semialdehyde + H+ + NADPH in the cytosol. homoserine dehydrogenase (NADPH) (EC 1.1.1.3), encoded by (WP_002262829.1 or KAS_RS0104335) or (KAS_RS0104335 or WP_002262829.1). MetaNetX MNXR3045.
- ATP + L-homoserine → ADP + H+ + O-phosphonato-L-homoserine(2-) in the cytosol. homoserine kinase (EC 2.7.1.39), encoded by KAS_RS0104340 or WP_019319673.1. Rhea 13988; KEGG R01771; MetaNetX MNXR100737.
- H2O + O-phosphonato-L-homoserine(2-) → phosphate + L-threonine in the cytosol. Threonine Synthase (EC 4.2.3.1), encoded by WP_019319558.1 or KAS_RS0100325. KEGG R01466; MetaNetX MNXR104846.
- L-threonine → 2-Oxobutanoate + Ammonium in the cytosol. L-Threonine Deaminase (EC 4.3.1.19), encoded by KAS_RS0101050 or WP_002262759.1. KEGG R00996; MetaNetX MNXR104714.
- 3-Phospho-D-glycerate + NAD+ ⇌ 3-phosphonatooxypyruvate(3-) + H+ + NADH in the cytosol. 3-Phospho-D-glycerateNAD+ 2-oxidoreductase (EC 1.1.1.95), encoded by KAS_RS0107395 or WP_002262691.1. MetaNetX MNXR4184.
- 3-phosphonatooxypyruvate(3-) + L-glutamate → 2-Oxoglutarate + O-Phospho-L-serine in the cytosol. Phosphoserine Transaminase (EC 2.6.1.52), encoded by KAS_RS0107415 or WP_002268999.1. Rhea 14332; KEGG R04173; MetaNetX MNXR103225.
- H2O + O-Phospho-L-serine → phosphate + L-serine in the cytosol. Phosphoserine Phosphatase (L-Serine) (EC 3.1.3.3), encoded by KAS_RS0105745. Rhea 21211; KEGG R00582; MetaNetX MNXR103260.